Alanine, aspartate and glutamate metabolism in Homo sapiens
Subsystem of Generic genome-scale metabolic model of Homo sapiens (WalhoutLab/eFPA), a genome-scale metabolic model of Homo sapiens. It holds 40 reactions and 40 genes.

- 1-pyrroline-5-carboxylate + 2 H2O + NAD+ -> glutamate + H+ + NADH in the mitochondria. HMR_3822 (EC 1.5.1.12), encoded by ALDH4A1.
- AKG + 2 H+ + NADH + NH3 <-> glutamate + H2O + NAD+ in the mitochondria. HMR_3802 (EC 1.4.1.3), encoded by GLUD1 or GLUD2. PMID 11254391, 3377777.
- AKG + 2 H+ + NADPH + NH3 <-> glutamate + H2O + NADP+ in the mitochondria. HMR_3804 (EC 1.4.1.3), encoded by GLUD1 or GLUD2. PMID 11254391, 3377777.
- AKG + aspartate <-> glutamate + OAA in the mitochondria. HMR_3827 (EC 2.6.1.1), encoded by GOT2. PMID 3207426, 7499788, 7719646.
- AKG + alanine <-> glutamate + pyruvate in the mitochondria. HMR_4109 (EC 2.6.1.2), encoded by GPT2. PMID 15663181, 2088925, 454616.
- 4-aminobutyrate + AKG <-> glutamate + succinate semialdehyde in the mitochondria. HMR_4693 (EC 2.6.1.19), encoded by ABAT.
- H2O + NADP+ + succinate semialdehyde -> 2 H+ + NADPH + succinate in the mitochondria. HMR_4287 (EC 1.2.1.16), encoded by LDHA. PMID 4066712, 7814412.
- H2O + NAD+ + succinate semialdehyde -> 2 H+ + NADH + succinate in the mitochondria. HMR_4285 (EC 1.2.1.24, 1.2.1.16), encoded by ALDH5A1 or KIAA0319. PMID 3190233, 656447, 7616245, 7814412.
- H+ + NADH + succinate semialdehyde -> NAD+ + 4-Hydroxy-Butyrate in the mitochondria. Formation of 4-Hydroxy-Butyrate (EC 2.3.1.9), no gene assigned. PMID 9553943, 3126356.
- glutamine + pyruvate -> 2-oxoglutaramate + alanine in the mitochondria. HMR_4197 (EC 2.6.1.15, 2.6.1.63), encoded by AADAT or KYAT3. PMID 12850267, 1296212, 3003500, 4762917, 4797019, 4822504, 5059882.
- 2-oxoglutaramate + H2O -> AKG + H+ + NH3 in the mitochondria. HMR_4115 (EC 3.5.1.3), encoded by NIT2. PMID 3003502, 319948, 4436326, 5114531, 894284.
- 3-sulfinoalanine + AKG + H+ -> 3-sulfinylpyruvic acid + glutamate in the mitochondria. HMR_3865 (EC 2.6.1.1, 2.6.1.7), encoded by GOT2.
- AKG + tyrosine -> 4-hydroxyphenylpyruvate + glutamate in the mitochondria. HMR_6780 (EC 2.6.1.5, 2.6.1.57, 2.6.1.1), encoded by GOT2 or TAT.
- GSSG + H+ + NADPH -> 2 GSH + NADP+ in the mitochondria. HMR_3870 (EC 1.8.1.7), encoded by GSR. PMID 10708558, 10781871, 1154381, 12821209, 237922, 3003504, 31912, 4380255, 6170346, 8981046, 9621574.
- 2 ATP + CO2 + H2O + NH3 -> 2 ADP + carbamoyl-phosphate + 2 H+ + Pi in the mitochondria. HMR_3873 (EC 6.3.4.16), encoded by CPS1. PMID 15897806, 175068, 2893372, 3886433, 4347313, 7248316.
- 2 ATP + HCO3- + NH3 -> 2 ADP + carbamoyl-phosphate + H+ + Pi in the mitochondria. HMR_8654 (EC 6.3.4.16), encoded by CPS1.
- glutamine + H2O -> glutamate + H+ + NH3 in the mitochondria. HMR_3892 (EC 3.5.1.2, 3.5.1.38), encoded by GLS. PMID 11015561, 11130979, 17267261, 6704422.
- GSSG + H+ + NADPH -> 2 GSH + NADP+ in the cytosol. HMR_4118 (EC 1.8.1.7), encoded by GSR. PMID 10708558, 10781871, 1154381, 12821209, 237922, 3003504, 31912, 4380255, 6170346, 8981046, 9621574.
- 5-oxoproline + GSH <-> gamma-glutamylglutathione in the cytosol. HMR_6972 (EC 2.3.2.4), encoded by GGCT or GGACT. PMID 2570694, 6150932.
- CoA + H+ + N-acetyl-L-asparagine <-> acetyl-CoA + asparagine in the mitochondria. HMR_6968 (EC 2.3.1.1), encoded by NAGS. PMID 12594532, 12459178.
- acetyl-CoA + aspartate -> CoA + H+ + N-acetyl-L-aspartate in the mitochondria. HMR_8626, encoded by ASPNAT.
- asparagine + H2O -> aspartate + H+ + NH3 in the mitochondria. HMR_3862 (EC 3.4.19.5), encoded by ASRGL1 or ASPG.
- H2O + N-acetyl-L-asparagine <-> acetate + asparagine in the cytosol. HMR_6969 (EC 3.5.1.15), encoded by ASPA or ACY3. PMID 10837925, 8252036.
- asparagine + H2O -> aspartate + H+ + NH3 in the cytosol. HMR_4172 (EC 3.5.1.1, 3.5.1.38), encoded by ASRGL1 or ASPG. PMID 4311065, 4894450.
- aspartate + ATP + citrulline -> AMP + argininosuccinate + H+ + PPi in the cytosol. HMR_3811 (EC 6.3.4.5), encoded by ASS1. PMID 12055339, 518841, 6194510, 650761, 652976, 7776957.
- arginine + fumarate <-> argininosuccinate in the cytosol. HMR_3813 (EC 4.3.2.1), encoded by ASL or CRCP. PMID 11092456, 12055339.
- AKG + aspartate <-> glutamate + OAA in the cytosol. HMR_3829 (EC 2.6.1.1), encoded by GOT1 or GOT1L1. PMID 3207426, 7499788, 7719646.
- ATP + glutamate + NH3 -> ADP + glutamine + Pi in the cytosol. HMR_3890 (EC 6.3.1.2), encoded by GLUL or LGSN. PMID 11080211, 1356223, 14583610, 16213501, 7595668, 8838581, 9053810.
- glutamine + H2O -> glutamate + H+ + NH3 in the cytosol. HMR_9802 (EC 3.5.1.2, 3.5.1.38), encoded by GLS2. PMID 11015561, 11130979, 17267261, 6704422.
- AKG + alanine <-> glutamate + pyruvate in the cytosol. HMR_3899 (EC 2.6.1.2), encoded by GPT. PMID 15663181, 2088925, 454616.
- glutamate + H+ -> 4-aminobutyrate + CO2 in the cytosol. HMR_4690 (EC 4.1.1.15), encoded by GAD1 or GAD2.
- (S)-2-aminobutanoate + AKG <-> 2-oxobutyrate + glutamate in the cytosol. HMR_6970 (EC 2.6.1.2), encoded by GPT. PMID 6820415.
- glutamine + pyruvate -> 2-oxoglutaramate + alanine in the cytosol. HMR_4196 (EC 2.6.1.15, 2.6.1.63), encoded by KYAT1. PMID 12850267, 1296212, 3003500, 4762917, 4797019, 4822504, 5059882.
- 2-oxoglutaramate + H2O -> AKG + H+ + NH3 in the cytosol. HMR_4114 (EC 3.5.1.3), encoded by NIT2. PMID 3003502, 319948, 4436326, 5114531, 894284.
- D-alanine <-> alanine in the cytosol. HMR_7642, encoded by PLPBP.
- aspartate + ATP + glutamine + H2O -> AMP + asparagine + glutamate + H+ + PPi in the cytosol. HMR_3903 (EC 6.3.5.4), encoded by ASNS. PMID 4216348.
- aspartate -> fumarate + H+ + NH3 in the cytosol. HMR_3831 (EC 4.3.1.1), encoded by FH.
- (S)-2-aminobutanoate + 5-oxoproline <-> gamma-L-glutamyl-L-alpha-aminobutyrate in the cytosol. HMR_6971 (EC 2.3.2.4), encoded by GGCT or GGACT. PMID 2570694, 6150932.
- D-aspartate + H2O + O2 -> H+ + H2O2 + NH3 + OAA in the peroxisome. HMR_7641 (EC 1.4.3.1), encoded by DDO.
- H2O + N-acetyl-L-aspartate -> acetate + aspartate in the cytosol. HMR_8628 (EC 3.5.1.15), encoded by ASPA or ACY3.